Carotenoid biosynthesis in an organism or community that the file does not name
Subsystem of TBepi3207_SEED_model (celawson87/reverseEcology), a genome-scale metabolic model of an organism or community that the file does not name. It holds 3 reactions and 1 gene.
The model file names no subsystems; reactions are grouped by the subsystem or pathway that their identifiers have in BiGG, VMH, KEGG or MetaCyc, so a group may be only a fragment of its pathway.

reaction | equation | compartment | EC | gene rule | PMID
Geranylgeranyl-diphosphate:geranylgeranyl-diphosphate | 2 Geranylgeranyl diphosphate -> PPi + Prephytoene diphosphate | cytosol_0 | 2.5.1.32 | TBepi3207_CDS_1232 | -
prephytoene diphosphate:geranylgeranyl-diphosphate | Prephytoene diphosphate -> Phytoene + PPi | cytosol_0 | 2.5.1.32 | TBepi3207_CDS_1232 | -
prephytoene diphosphate:geranylgeranyl-diphosphate | Prephytoene diphosphate -> 15-cis-Phytoene + PPi | cytosol_0 | 2.5.1.32 | TBepi3207_CDS_1232 | -